Model Exported from COBRA Toolbox (felipeg210303/GEMcompare): Lipoic acid metabolism
Organism: Bacillus subtilis subsp. subtilis str. 168
4 reactions and 4 genes.

- Lipoyl-carrierproteinE2 | [Lipoyl-carrierproteinE2]-L-lysine | [E2protein]-L-lysine + Octanoyl-[acp]|Octanoyl-[acyl-carrier protein]|Octanoyl-ACP|octanoyl-acp ⇌ Acyl-carrier protein|ACP|[Acyl-carrier protein]|Holo-[acyl-carrie-protein]|acyl carrier protein|acylcarrierprotein + [Lipoyl-carrierproteinE2]-N6-octanoyl-L-lysine | [E2protein]-N6-octanoyl-L-lysine in the unknown or cytosol or extracellular. octanoyl-[acp]:lipoyl-carrier-protein-E2N-octanoyltransferase, encoded by lipL.
- GlycinecleavagesystemH | [GlycinecleavagesystemH]-L-lysine | [GcvH]-L-lysine | [GCSH]-L-lysine + Octanoyl-[acp]|Octanoyl-[acyl-carrier protein]|Octanoyl-ACP|octanoyl-acp ⇌ Acyl-carrier protein|ACP|[Acyl-carrier protein]|Holo-[acyl-carrie-protein]|acyl carrier protein|acylcarrierprotein + [GlycinecleavagesystemH]-N6-octanoyl-L-lysine | [GcvH]-N6-octanoyl-L-lysine | [GCSH]-N6-octanoyl-L-lysine in the unknown or cytosol or extracellular. octanoyl-[acp]:Glycine-cleavage-system-hN-octanoyltransferase, encoded by lipM.
- [GlycinecleavagesystemH]-N6-octanoyl-L-lysine | [GcvH]-N6-octanoyl-L-lysine | [GCSH]-N6-octanoyl-L-lysine + Lipoyl-carrierproteinE2 | [Lipoyl-carrierproteinE2]-L-lysine | [E2protein]-L-lysine → [Lipoyl-carrierproteinE2]-N6-octanoyl-L-lysine | [E2protein]-N6-octanoyl-L-lysine + GlycinecleavagesystemH | [GlycinecleavagesystemH]-L-lysine | [GcvH]-L-lysine | [GCSH]-L-lysine in the unknown or cytosol or extracellular. [glycinecleavagesystemh]-N6-octanoyl-L-lysine:[lipoyl-carrierproteinE2]-L-lysineoctanoyltransferase, encoded by lipA.
- [Lipoyl-carrierproteinE2]-N6-octanoyl-L-lysine | [E2protein]-N6-octanoyl-L-lysine + 2 S-Adenosyl-L-methionine|S-Adenosylmethionine|Acylcarnitine|S-adenosyl-L-methionine|AdoMet|SAM|s-adenosyl-l-methionine + 2 Reduced[2Fe-2S]ferredoxin + [Fe-S]clusterscaffoldproteincarryinga[4Fe-4S]2+cluster + 8 H+|h+ → 2 5'-Deoxyadenosine + Dihydrolipoamide|Dihydrothioctamide|dihydrolipoamide|Dihydrolipoamide-E|Enzyme N6-(dihydrolipoyl)lysine + 4 Fe2+|Fe(II)|Ferrous ion|Iron(2+) + [Fe-S]clusterscaffoldprotein + 2 Hydrogen sulfide|Hydrogen-sulfide|H2S|Hydrogensulfide|Sulfide|h2s|Thioether + 2 L-Methionine|Methionine|L-2-Amino-4methylthiobutyric acid|2-Amino-4-(methylthio)butyric acid|L-methionine|methionine|l-methionine + 2 Oxidized[2Fe-2S]ferredoxin in the unknown or cytosol or extracellular. [lipoyl-carrierproteinE2]-N6-(octanoyl)-L-lysine:[Fe-S]clusterscaffoldproteincarryinga[4Fe-4S]2[c] + Clustersulfurtransferase, encoded by tagB.